Path2Models BMID000000142396: Tetracycline biosynthesis
Organism: Mycobacterium tuberculosis UT205
1 reaction and 3 genes.
The model assigns no subsystems; reactions are grouped by the KEGG pathway of their KEGG reaction, so a group may be only a fragment of its pathway. Arrows are two-way because the pipeline did not curate directions.

1. Acetyl-CoA:carbon-dioxide ligase (ADP-forming), EC 6.4.1.2
   H(+) + malonyl-CoA(5-) + ADP + phosphate <=> acetyl-CoA(4-) + ATP + bicarbonate  (intracellular)
   Genes: UDA_0904c or UDA_2501c or UDA_3285